# Cardiolipin Biosynthesis CL(18:1(9Z)/18:0/18:4(6Z,9Z,12Z,15Z)/18:1(9Z)) (SMP0214479)

Organism: Homo sapiens
Category: Metabolic

## Summary
Cardiolipin (CL) is an important component of the inner mitochondrial membrane where it constitutes about 20% of the total lipid composition. It is essential for the optimal function of numerous enzymes that are involved in mitochondrial energy metabolism (Wikipedia). Cardiolipin biosynthesis occurs mainly in the mitochondria, but there also exists an alternative synthesis route for CDP-diacylglycerol that takes place in the endoplasmic reticulum. This second route may supplement this pathway. All membrane-localized enzymes are coloured dark green in the image. First, dihydroxyacetone phosphate (or glycerone phosphate) from glycolysis is used by the cytosolic enzyme glycerol-3-phosphate dehydrogenase [NAD(+)] to synthesize sn-glycerol 3-phosphate. Second, the mitochondrial outer membrane enzyme glycerol-3-phosphate acyltransferase esterifies an acyl-group to the sn-1 position of sn-glycerol 3-phosphate to form 1-acyl-sn-glycerol 3-phosphate (lysophosphatidic acid or LPA). Third, the enzyme 1-acyl-sn-glycerol-3-phosphate acyltransferase converts LPA into phosphatidic acid (PA or 1,2-diacyl-sn-glycerol 3-phosphate) by esterifying an acyl-group to the sn-2 position of the glycerol backbone. PA is then transferred to the inner mitochondrial membrane to continue cardiolipin synthesis. Fourth, magnesium-dependent phosphatidate cytidylyltransferase catalyzes the conversion of PA into CDP-diacylglycerol. Fifth, CDP-diacylglycerol--glycerol-3-phosphate 3-phosphatidyltransferase synthesizes phosphatidylglycerophosphate (PGP). Sixth, phosphatidylglycerophosphatase and protein-tyrosine phosphatase dephosphorylates PGP to form phosphatidylglycerol (PG). Last, cardiolipin synthase catalyzes the synthesis of cardiolipin by transferring a phosphatidyl group from a second CDP-diacylglycerol to PG. It requires a divalent metal cation cofactor.

## Reactions among these elements
1. Dihydroxyacetone phosphate + NADH => Glycerol 3-phosphate + NAD; catalysed by Glycerol-3-phosphate dehydrogenase [NAD(+)], cytoplasmic (GPD1)
2. Oleoyl-CoA + Glycerol 3-phosphate => Coenzyme A + LysoPA(18:1(9Z)/0:0); catalysed by Glycerol-3-phosphate acyltransferase (GPAM), glycerol-3-phosphate acyltransferase
3. LysoPA(18:1(9Z)/0:0) + Stearoyl-CoA => PA(18:1(9Z)/18:0) + Coenzyme A; catalysed by 1-Acyl-sn-glycerol-3-phosphate acyltransferase epsilon (AGPAT5)
4. Cytidine triphosphate + PA(18:1(9Z)/18:0) => Pyrophosphate + CDP-DG(18:1(9Z)/18:0); catalysed by Phosphatidate cytidylyltransferase 2 (CDS2)
5. CDP-DG(18:1(9Z)/18:0) + Glycerol 3-phosphate => PGP(18:1(9Z)/18:0) + Cytidine monophosphate; catalysed by CDP-diacylglycerol--glycerol-3-phosphate 3-phosphatidyltransferase, mitochondrial (PGS1)

## Proteins
Glycerol-3-phosphate dehydrogenase [NAD(+)], cytoplasmic (GPD1, P21695); 1-Acyl-sn-glycerol-3-phosphate acyltransferase epsilon (AGPAT5, Q9NUQ2); Phosphatidate cytidylyltransferase 2 (CDS2, O95674); CDP-diacylglycerol--glycerol-3-phosphate 3-phosphatidyltransferase, mitochondrial (PGS1, Q32NB8); Phosphatidylglycerophosphatase and protein-tyrosine phosphatase 1 (PTPMT1, Q8WUK0); Cardiolipin synthase (CRLS1, Q9UJA2); Glycerol-3-phosphate acyltransferase

## Genes in the diagram
GPAM

## Metabolites
CDP-DG(18:1(9Z)/18:0); Coenzyme A; Cytidine monophosphate; Cytidine triphosphate; Dihydroxyacetone phosphate; Glycerol 3-phosphate; Hydrogen Ion; LysoPA(18:1(9Z)/0:0); NAD; NADH; Oleoyl-CoA; PA(18:1(9Z)/18:0); PG(16:0/16:0); PGP(18:1(9Z)/18:0); Phosphate; Pyrophosphate; Stearoyl-CoA; Water

## References
PMID 16678169, PMID 21173190, PMID 22409430, PMID 16460752, PMID 24549054, PMID 7772607, PMID 14702039, PMID 17974005